Lysine degradation in Lactiplantibacillus plantarum
Subsystem of Lactobacillus plantarum strain RI-190 (Tjmoutinho/Lactobacillus), a genome-scale metabolic model of Lactiplantibacillus plantarum. It holds 3 reactions and 2 genes.
The model file names no subsystems; reactions are grouped by the subsystem or pathway that their identifiers have in BiGG, VMH, KEGG or MetaCyc, so a group may be only a fragment of its pathway.

1. L-3-Aminobutyryl-CoA ammonia-lyase, EC 4.3.1.14
   L-3-Aminobutyryl-CoA <=> NH3 + H+ + Crotonyl-CoA  (cytosol)
   Genes: 1590_._361_._peg_._3024

2. 6-Amino-2-oxohexanoate cyclation
   2-Oxo-6-aminocaproate => H2O + H+ + delta1-Piperideine-2-carboxylate  (cytosol)

3. N2-(D-1-carboxylethyl)-L-lysine:NADP+ oxidoreductase (L-lysine-forming), EC 1.5.1.16
   H2O + NADP + Lysopine <=> NADPH + Pyruvate + L-Lysine + H+  (cytosol)
   Genes: 1590_._361_._peg_._213

Genes: 1590_._361_._peg_._3024, 1590_._361_._peg_._213